Propanoate metabolism in Helicobacter pylori ELS37
Subsystem of AGORA2 Helicobacter pylori ELS37, a genome-scale metabolic model of Helicobacter pylori ELS37, version 2.01. It holds 6 reactions and 8 genes.
Reactions are grouped by the subsystem they have in other AGORA2 strains.

1. Acetate Coenzyme A Ligase (ADP-Forming) (ACCOAL), EC 6.2.1.13
   ATP + CoA + Propionate => ADP + phosphate + Propanoyl-CoA  (cytoplasm)
   Genes: (HPELS_RS04590 or WP_001175479.1) and unknown gene

2. S 2 Methyl 3 oxopropanoyl CoA pyruvate carboxyltransferase (PYRCT)
   (S)-methylmalonyl-CoA(5-) + Pyruvate <=> Oxaloacetate + Propanoyl-CoA  (cytoplasm)
   Genes: WP_001124611.1 or HPELS_RS04795

3. Malonyl CoA pyruvate carboxytransferase (MALCOAPYRCT)
   Malonyl-CoA + Pyruvate <=> Acetyl-CoA + Oxaloacetate  (cytoplasm)
   Genes: WP_001124611.1 or HPELS_RS04795

4. ATP:branched-chain-fatty-acid 1-phosphotransferase (BFAPT)
   ATP + H+ + Isobutyrate, 2-Methylpropanoate <=> 2-Methylpropanoyl phosphate + ADP  (cytoplasm)
   Genes: WP_000909635.1

5. (S)-Methylmalonyl-CoA hydrolase (MMCOAH)
   H2O + (S)-methylmalonyl-CoA(5-) <=> Methylmalonate + CoA + H+  (cytoplasm)
   Genes: HPELS_RS02055

6. 3-Oxopropanoate:NADP+ oxidoreductase (decarboxylating, CoA-acetylating) (MMSAD5)
   CoA + 3-oxopropanoate + NADP+ <=> H+ + Malonyl-CoA + NADPH  (cytoplasm)
   Genes: HPELS_RS05950 or WP_000860925.1